One subsystem of AGORA2 Bacteroides sp 4 3 47FAA, a genome-scale metabolic model of Bacteroides sp 4 3 47FAA, version 2.01: 13 reactions and 14 genes.

reaction | equation | compartment | EC | gene rule | PMID
3,4-Dihydroxy-2-butanone-4-phosphate synthase | D-ribulose 5-phosphate(2-) → 3,4-dihydroxy-2-butanone 4-phosphate + Formate + proton | cytosol | 4.1.99.12 | 457394.3."1542_6.peg or 457394.3.2925_6".peg | -
riboflavin synthase | 4-(1-D-Ribitylamino)-5-aminouracil + 3,4-dihydroxy-2-butanone 4-phosphate → 6,7-Dimethyl-8-(1-D-ribityl)lumazine + 2 Water + hydrogenphosphate | cytosol | 2.5.1.9 | 457394.3.2600_8.peg | -
riboflavin synthase | 2 6,7-Dimethyl-8-(1-D-ribityl)lumazine → 4-(1-D-Ribitylamino)-5-aminouracil + Riboflavin | cytosol | 2.5.1.9 | 457394.3.3043_10.peg | -
Riboflavin Kinase | ATP + Riboflavin → ADP + FMN + proton | cytosol | 2.7.1.26 | 457394.3.445_17_19.peg | -
FMN Adenylyltransferase | ATP + FMN + proton → Flavin adenine dinucleotide oxidized + Diphosphate | cytosol | 2.7.7.2 | 457394.3.445_17_19.peg | -
FMN reductase | FMN + proton + Nicotinamide adenine dinucleotide phosphate - reduced → Reduced FMN + Nicotinamide adenine dinucleotide phosphate | cytosol | 1.5.1.29 | 457394.3.peg.711 | -
diaminohydroxyphosphoribosylaminopryrimidine deaminase (25drapp) | 2,5-Diamino-6-(ribosylamino)-4-(3H)-pyrimidinone 5-phosphate + Water + proton → 5-Amino-6-(5-phosphoribosylamino)uracil + Ammonium | cytosol | 3.5.4.26 | 457394.3.265_2_5.peg | -
5-amino-6-(5-phosphoribosylamino)uracil reductase | 5-Amino-6-(5-phosphoribosylamino)uracil + proton + Nicotinamide adenine dinucleotide phosphate - reduced → 5-Amino-6-(5-phosphoribitylamino)uracil + Nicotinamide adenine dinucleotide phosphate | cytosol | 1.1.1.193 | 457394.3.265_2_5.peg | -
pyrimidine phosphatase | 5-Amino-6-(5-phosphoribitylamino)uracil + Water → 4-(1-D-Ribitylamino)-5-aminouracil + hydrogenphosphate | cytosol | 3.1.3.- | - | -
GTP cyclohydrolase II | GTP + 3 Water → 2,5-Diamino-6-hydroxy-4-(5-phosphoribosylamino)-pyrimidine + Formate + 2 proton + Diphosphate | cytosol | 3.5.4.25 | 457394.3.1542_6.peg | -
diaminohydroxyphosphoribosylaminopyrimidine deaminase | 2,5-Diamino-6-hydroxy-4-(5-phosphoribosylamino)-pyrimidine + Water + proton → 5-Amino-6-(5-phosphoribosylamino)uracil + Ammonium | cytosol | 3.5.4.26 | 457394.3.peg.265 | -
GTP diphosphokinase | ATP + GTP → AMP + Guanosine 3-diphosphate 5-triphosphate + proton | cytosol | 2.7.6.5 | 457394.3.peg.2124 or 457394.3.peg.3086 | -
5-Nucleotidase (dTMP) | Water + NMN → hydrogenphosphate + N-Ribosylnicotinamide | cytosol | 3.1.3.35, 3.1.3.5, 3.1.3.89 | (457394.3.peg.1546 and 457394.3.peg.1547) or 457394.3.peg.3049 | -

Genes: 457394.3.265_2_5.peg, 457394.3."1542_6.peg, 457394.3.2925_6".peg, 457394.3.peg.265, 457394.3.445_17_19.peg, 457394.3.peg.711, 457394.3.1542_6.peg, 457394.3.peg.2124, 457394.3.peg.3086, 457394.3.peg.1546, 457394.3.peg.1547, 457394.3.peg.3049, 457394.3.2600_8.peg, 457394.3.3043_10.peg

Subsystem: Vitamin B2 metabolism